Path2Models BMID000000141414: Toluene degradation
Organism: Legionella pneumophila serogroup 1 (strain 2300/99 Alcoy)
4 reactions and 3 genes.
The model assigns no subsystems; reactions are grouped by the KEGG pathway of their KEGG reaction, so a group may be only a fragment of its pathway. Arrows are two-way because the pipeline did not curate directions.

reaction | equation | compartment | EC | gene rule | PMID
dienelactone hydrolase | H2O + 3-Chloro-2-methyldienelactone <=> H(+) + 3-chloro-2-methyl-maleylacetate | intracellular | 3.1.1.45 | lpa_02362 | -
dienelactone hydrolase | H2O + 2-chloro-5-methyl-dienelactone <=> H(+) + 2-chloro-5-methyl-maleylacetate | intracellular | 3.1.1.-, 3.1.1.45 | lpa_02362 | -
Toluene,NADPH:oxogen oxidoreductase (3-hydroxylating) | H2O + 3-phenylphenol + NADP(+) <=> H(+) + dioxygen + NADPH + toluene | intracellular | 1.14.13.- | lpa_02288 | -
R09226 | H2O + 4-methyl-3-oxoadipate-enol-lactone <=> H(+) + 4-methyl-3-oxoadipate | intracellular | 3.1.1.-, 3.1.1.24 | MetaCyc_GHRR_300_MONOMER | -

Genes: lpa_02362, lpa_02288, MetaCyc_GHRR_300_MONOMER